Fatty acid activation in Saccharomyces cerevisiae S288C
Subsystem of iMM904SL (BioSystemsUM/MEWpy), a genome-scale metabolic model of Saccharomyces cerevisiae S288C. It holds 4 reactions and 3 genes.
The model file names no subsystems; reactions are grouped by the subsystem or pathway that their identifiers have in BiGG, VMH, KEGG or MetaCyc, so a group may be only a fragment of its pathway.

reaction | equation | compartment | EC | gene rule | PMID
FACOAL160: Fatty acid  CoA ligase  hexadecanoate | Hexadecanoate n C160 + ATP + Coenzyme A <-> AMP + Diphosphate + Palmitoyl CoA n C160CoA | cytoplasm | 6.2.1.3 | (FAA1 [YOR317W] or FAA3 [YIL009W]) or FAA4 [YMR246W] | -
FACOAL161: Fatty acid  CoA ligase  hexadecenoate | Hexadecenoate n C161 + ATP + Coenzyme A <-> AMP + Diphosphate + Hexadecenoyl CoA n C161CoA | cytoplasm | 6.2.1.3 | (FAA1 [YOR317W] or FAA3 [YIL009W]) or FAA4 [YMR246W] | -
FACOAL180: Fatty acid  CoA ligase  octadecanoate | octadecanoate n C180 + ATP + Coenzyme A <-> AMP + Diphosphate + Stearoyl CoA n C180CoA | cytoplasm | 6.2.1.3 | (FAA1 [YOR317W] or FAA3 [YIL009W]) or FAA4 [YMR246W] | -
FACOAL181: Fatty acid  CoA ligase  octadecenoate | octadecenoate n C181 + ATP + Coenzyme A <-> AMP + Diphosphate + Octadecenoyl CoA n C181CoA | cytoplasm | 6.2.1.3 | (FAA1 [YOR317W] or FAA3 [YIL009W]) or FAA4 [YMR246W] | -